Valine, leucine and isoleucine degradation in Bacteroides caccae
Subsystem of Bacteroides_caccae (ChildrenGutMicrobialGEMs), a genome-scale metabolic model of Bacteroides caccae. It holds 5 reactions.

reaction | equation | compartment | EC | gene rule | PMID
rxn00806: L-Leucine:2-oxoglutarate aminotransferase | 2-Oxoglutarate + L-Leucine ⇌ L-Glutamate + 4MOP | cytosol | 2.6.1.42 | - | -
rxn01575: L-Isoleucine:2-oxoglutarate aminotransferase | 2-Oxoglutarate + L-Isoleucine ⇌ L-Glutamate + 3MOP | cytosol | 2.6.1.42 | - | -
rxn00903: L-Valine:2-oxoglutarate aminotransferase | 2-Oxoglutarate + L-Valine ⇌ 3-Methyl-2-oxobutanoate + L-Glutamate | cytosol | 2.6.1.42 | - | -
rxn00602: 2 Methyl 3 oxopropanoyl CoA CoA carbonylmutase | L-methylmalonyl-CoA ⇌ Succinyl-CoA | cytosol | 5.4.99.2 | - | -
rxn01996: 2 Methyl 3 oxopropanoyl CoA 2 epimerase | L-methylmalonyl-CoA ⇌ D-methylmalonyl-CoA | cytosol | 5.1.99.1 | - | -